One subsystem of 272831.7 (emmamglass/PATHGENN), a genome-scale metabolic model of Neisseria meningitidis FAM18: 23 reactions and 26 genes.
The model file names no subsystems; reactions are grouped by the subsystem or pathway that their identifiers have in BiGG, VMH, KEGG or MetaCyc, so a group may be only a fragment of its pathway.
Gene identifiers with a prefix, such as nmc:NMC0039, appear to be sequence matches in KEGG and can belong to other species.

- trans-4-Hydroxy-L-proline + NAD <=> 3-Hydroxy-L-1-pyrroline-5-carboxylate + NADH + 2 H+ in the cytosol. HPROa (EC 1.5.1.2), encoded by nmc:NMC0039 or aka:TKWG_11425.
- NADP + trans-4-Hydroxy-L-proline <=> NADPH + 2 H+ + 3-Hydroxy-L-1-pyrroline-5-carboxylate in the cytosol. L-hydroxyproline dehydrogenase (NADP) (EC 1.5.1.2), encoded by nmc:NMC0039 or aka:TKWG_11425.
- O2 + gamma-L-Glutamylputrescine + H2O => gamma-glutamyl-gamma-butyraldehyde + NH3 + H2O2 in the cytosol. rxn05124 (EC 1.4.3.-, 1.4.3.M3), encoded by nmc:NMC0556.
- L-Arginine + H+ <=> CO2 + Agmatine in the cytosol. ARGDC (EC 4.1.1.19), encoded by nmc:NMC1682.
- Agmatine + H2O => Urea + Putrescine in the cytosol. Agmatinase (EC 3.5.3.11), encoded by nmp:NMBB_0519.
- Allophanate + H2O + 3 H+ => 2 CO2 + 2 NH3 in the cytosol. Urea-1-carboxylate amidohydrolase (EC 3.5.1.54), encoded by acb:A1S_1269 or ret:RHE_PC00188 or ndp:E2C04_14660.
- Creatinine + H2O + H+ <=> N-Methylhydantoin + NH3 in the cytosol. Creatinine iminohydrolase (EC 3.5.4.1, 3.5.4.21), encoded by nma:NMA1129.
- (2S,4R)-2-amino-4-hydroxypentanedioate + 2-Oxoglutarate <=> (2R)-2-hydroxy-4-oxopentanedioate + L-Glutamate in the cytosol. L-erythro-4-Hydroxyglutamate:2-oxoglutarate aminotransferase (EC 2.6.1.1, 2.6.1.23), encoded by pmut:DPM13_18890 or nmc:NMC0479.
- ATP + L-Glutamate <=> L-Glutamyl 5-phosphate + ADP in the cytosol. ATP-L-glutamate 5-phosphotransferase (EC 2.7.2.11), encoded by nmp:NMBB_1201.
- NADPH + H+ + L-Glutamyl 5-phosphate => L-Glutamate5-semialdehyde + NADP + Phosphate in the cytosol. Glutamate-5-Semialdehyde Dehydrogenase, Glyoxysome (EC 1.2.1.41), encoded by mboi:DQF64_00645 or nmc:NMC1032.
- H2O + NAD + L-Glutamate5-semialdehyde <=> NADH + L-Glutamate + 2 H+ in the cytosol. L-Glutamate 5-semialdehyde:NAD+ oxidoreductase (EC 1.2.1.88, 1.5.1.12), encoded by nmc:NMC1766.
- Acetyl-CoA + L-Glutamate => N-Acetyl-L-glutamate + CoA + H+ in the cytosol. Amino-Acid N-Acetyltransferase (EC 2.3.1.1), encoded by pmx:PERMA_1160 or nmc:NMC0343 or nmq:NMBM04240196_1941.
- ATP + N-Acetyl-L-glutamate <=> n-acetylglutamyl-phosphate + ADP in the cytosol. ACETYLGLUTKIN-RXN (EC 2.7.2.8), encoded by nmd:NMBG2136_1024.
- NADPH + H+ + n-acetylglutamyl-phosphate <=> NADP + Phosphate + 2-Acetamido-5-oxopentanoate in the cytosol. N-Acetyl-G-Glutamyl-Phosphate Reductase, Irreversible, Mitochondrial (EC 1.2.1.38), encoded by nmc:NMC0434.
- N-Acetylornithine + 2-Oxoglutarate <=> 2-Acetamido-5-oxopentanoate + L-Glutamate in the cytosol. 2-N-acetyl-L-ornithine:2-oxoglutarate 5-aminotransferase (EC 2.6.1.11), encoded by nmc:NMC1306.
- L-Glutamate + N-Acetylornithine <=> Ornithine + N-Acetyl-L-glutamate in the cytosol. 2-N-acetyl-L-ornithine:L-glutamate N-acetyltransferase (EC 2.3.1.35), encoded by nmq:NMBM04240196_1941.
- Ornithine + Carbamoylphosphate => Phosphate + H+ + Citrulline in the cytosol. Carbamoyl-phosphate:L-ornithine carbamoyltransferase (EC 2.1.3.3), encoded by nmd:NMBG2136_1444.
- Ornithine => L-Proline + NH3 in the cytosol. L-Ornithine Ammonia-Lyase (Cyclizing; L-Proline-Forming) (EC 4.3.1.12), encoded by lib:E4T55_13080.
- NADP + L-Proline <=> NADPH + 1-Pyrroline-5-carboxylate + 2 H+ in the cytosol. 1-pyrroline-5-carboxylate reductase (EC 1.5.1.2), encoded by nmc:NMC0039 or aka:TKWG_11425.
- NAD + L-Proline <=> NADH + 2 H+ + 1-Pyrroline-5-carboxylate in the cytosol. 1-pyrroline-5-carboxylate reductase (EC 1.5.1.2), encoded by nmc:NMC0039 or aka:TKWG_11425.
- 4-Guanidinobutanamide + H2O => 4-Guanidinobutanoate + NH3 in the cytosol. 4-Guanidinobutanamide amidohydrolase (EC 3.5.1.4), encoded by lagg:B0E33_10030 or vei:Veis_0353.
- N-Acetylputrescine + H2O + O2 => N4-Acetylaminobutanal + NH3 + H2O2 in the cytosol. N-Acetylputrescine:oxygen (EC 1.4.3.4), encoded by bgz:XH91_30775.
- 4-Hydroxy-L-glutamate + NADH + 2 H+ <=> L-4-Hydroxyglutamatesemialdehyde + H2O + NAD in the cytosol. L-erythro-4-Hydroxyglutamate:NAD+ oxidoreductase (EC 1.5.1.12, 1.5.99.8), encoded by nmc:NMC1766.

Subsystem: Arginine and proline metabolism